ec042 (PaulineGHG/aucomana): UDP-N-acetylmuramoyl-pentapeptide biosynthesis III (meso-diaminopimelate containing)
Organism: an organism or community that the file does not name
6 reactions and 7 genes.

- 2 D-alanine + ATP => H+ + D-alanyl-D-alanine + phosphate + ADP in the cytosol. D-alanine:D-alanine ligase A, encoded by (EC042_0093) or (EC042_0413).
- UDP-N-acetyl-α-D-muramoyl-L-alanyl-γ-D-glutamyl-meso-2,6-diaminopimelate + ATP + D-alanyl-D-alanine => H+ + UDP-N-acetyl-α-D-muramoyl-L-alanyl-γ-D-glutamyl-meso-2,6-diaminopimeloyl-D-alanyl-D-alanine + phosphate + ADP in the cytosol. UDP-N-acetylmuramoyl-L-alanyl-D-glutamyl-meso-2,6-diaminopimelate ligase, encoded by EC042_0087.
- UDP-N-acetyl-α-D-muramoyl-L-alanyl-D-glutamate + ATP + meso-diaminopimelate => UDP-N-acetyl-α-D-muramoyl-L-alanyl-γ-D-glutamyl-meso-2,6-diaminopimelate + ADP + H+ + phosphate in the cytosol. UDP-N-acetylmuramoylalanyl-D-glutamate--2,6-dia minopimelate ligase, encoded by EC042_0086.
- UDP-N-acetyl-α-D-glucosamine + phosphoenolpyruvate => UDP-N-acetyl-α-D-glucosamine-enolpyruvate + phosphate in the cytosol. UDP-N-acetylglucosamine L-carboxyvinyltransferase, encoded by EC042_3479.
- H+ + NADPH + UDP-N-acetyl-α-D-glucosamine-enolpyruvate => NADP+ + UDP-N-acetyl-α-D-muramate in the cytosol. UDP-N-acetylenolpyruvoylglucosamine reductase, encoded by EC042_4344.
- L-alanine + ATP + UDP-N-acetyl-α-D-muramate => H+ + UDP-N-acetyl-α-D-muramoyl-L-alanine + phosphate + ADP in the cytosol. UDP-N-acetylmuramate:alanine ligase, encoded by EC042_0092.

Genes: EC042_0093, EC042_0413, EC042_0092, EC042_0087, EC042_0086, EC042_3479, EC042_4344